# Degradation of aromatic compounds - Erwinia rhapontici
KEGG pathway erp01220
Organism: Erwinia rhapontici (Prokaryotes > Bacteria > Enterobacteria > Erwinia)
The steps and any description are KEGG's general ones. This genome's genes are matched to them by orthology.
Class: Pathway map

## Reactions
* Acetaldehyde => Acetyl-CoA. Acetaldehyde + CoA + NAD+ <=> Acetyl-CoA + NADH + H+ (R00228, EC 1.2.1.10). Catalysed by acetaldehyde dehydrogenase / alcohol dehydrogenase: adhE (LJN55_12855).
* 2-Carboxy-2,5-dihydro-5-oxofuran-2-acetate => 2-Oxo-2,3-dihydrofuran-5-acetate. 2-Carboxy-2,5-dihydro-5-oxofuran-2-acetate <=> 2-Oxo-2,3-dihydrofuran-5-acetate + CO2 (R03470, EC 4.1.1.44). Catalysed by 4-carboxymuconolactone decarboxylase: LJN55_19275, LJN55_20130.
* epsilon-Caprolactone => 6-Hydroxyhexanoic acid. epsilon-Caprolactone + H2O <=> 6-Hydroxyhexanoic acid (R03751, EC 3.1.1.17). Catalysed by gluconolactonase: LJN55_21150.
* 1-Hydroxymethylnaphthalene => 1-Naphthaldehyde. 1-Hydroxymethylnaphthalene + NAD+ <=> 1-Naphthaldehyde + NADH + H+ (R06917, EC 1.1.1.1). Catalysed by S-(hydroxymethyl)glutathione dehydrogenase / alcohol dehydrogenase: LJN55_15515; acetaldehyde dehydrogenase / alcohol dehydrogenase: adhE; alcohol dehydrogenase, propanol-preferring: adhP (LJN55_11395).
* (2-Naphthyl)methanol => 2-Naphthaldehyde. (2-Naphthyl)methanol + NAD+ <=> 2-Naphthaldehyde + NADH + H+ (R06927, EC 1.1.1.1). Catalysed by S-(hydroxymethyl)glutathione dehydrogenase / alcohol dehydrogenase: LJN55_15515; acetaldehyde dehydrogenase / alcohol dehydrogenase: adhE; alcohol dehydrogenase, propanol-preferring: adhP.
